Pathway: Carbon fixation in photosynthetic organisms - Enterobacteriaceae bacterium bta3-1
KEGG pathway ebb00710
Organism: Enterobacteriaceae bacterium bta3-1 (Prokaryotes > Bacteria > Enterobacteria > unclassified Enterobacteriaceae)
Projected from a reference pathway through KEGG orthologs, so not all of it need apply to this organism.
Only part of this genome's gene assignments is listed here.
Class: Metabolism > Energy metabolism

CAM (Crassulacean acid metabolism), dark (module M00168, complete in this genome)
1. Phosphoenolpyruvate + CO2 => Oxaloacetate. Orthophosphate + Oxaloacetate <=> H2O + Phosphoenolpyruvate + CO2 (R00345, EC 4.1.1.31). Catalysed by phosphoenolpyruvate carboxylase: F652_3518.
2. Oxaloacetate => (S)-Malate. (S)-Malate + NAD+ <=> Oxaloacetate + NADH + H+ (R00342, EC 1.1.1.37). Catalysed by malate dehydrogenase: F652_3905.

Reductive pentose phosphate cycle (Calvin cycle) (module M00165, partly present)
1. CO2 + D-Ribulose 1,5-bisphosphate => 3-Phospho-D-glycerate. Reaction R00024.
2. 3-Phospho-D-glycerate => 3-Phospho-D-glyceroyl phosphate. ATP + 3-Phospho-D-glycerate <=> ADP + 3-Phospho-D-glyceroyl phosphate (R01512, EC 2.7.2.3). Catalysed by phosphoglycerate kinase: F652_4128.
3. 3-Phospho-D-glyceroyl phosphate => D-Glyceraldehyde 3-phosphate. D-Glyceraldehyde 3-phosphate + Orthophosphate + NAD+ <=> 3-Phospho-D-glyceroyl phosphate + NADH + H+ (R01061, EC 1.2.1.12). Catalysed by glyceraldehyde 3-phosphate dehydrogenase (phosphorylating): F652_1576.
4. D-Glyceraldehyde 3-phosphate <=> Glycerone phosphate (R01015, EC 5.3.1.1). Catalysed by triosephosphate isomerase (TIM): F652_3499.
5. D-Glyceraldehyde 3-phosphate + Glycerone phosphate => D-Fructose 1,6-bisphosphate. D-Fructose 1,6-bisphosphate <=> Glycerone phosphate + D-Glyceraldehyde 3-phosphate (R01068, EC 4.1.2.13). Catalysed by fructose-bisphosphate aldolase, class II: F652_4129; fructose-bisphosphate aldolase, class I: F652_1539.
6. D-Fructose 1,6-bisphosphate => D-Fructose 6-phosphate. D-Fructose 1,6-bisphosphate + H2O <=> D-Fructose 6-phosphate + Orthophosphate (R00762, EC 3.1.3.11). Catalysed by fructose-1,6-bisphosphatase II: glpX (F652_1871), F652_3505; fructose-1,6-bisphosphatase I: F652_3899.
7. D-Fructose 6-phosphate + D-Glyceraldehyde 3-phosphate => D-Erythrose 4-phosphate + D-Xylulose 5-phosphate. Reaction R01067.
8. D-Erythrose 4-phosphate + Glycerone phosphate => Sedoheptulose 1,7-bisphosphate. Sedoheptulose 1,7-bisphosphate <=> Glycerone phosphate + D-Erythrose 4-phosphate (R01829, EC 4.1.2.13). Catalysed by fructose-bisphosphate aldolase, class II: F652_4129; fructose-bisphosphate aldolase, class I: F652_1539.
9. From the product of step 7: D-Erythrose 4-phosphate + D-Fructose 6-phosphate => Sedoheptulose 7-phosphate + D-Glyceraldehyde 3-phosphate. Sedoheptulose 7-phosphate + D-Glyceraldehyde 3-phosphate <=> D-Erythrose 4-phosphate + D-Fructose 6-phosphate (R08575, EC 2.2.1.2). Catalysed by transaldolase: F652_2683.
10. From the product of step 8: Sedoheptulose 1,7-bisphosphate => Sedoheptulose 7-phosphate. Reaction R01845.
11. Sedoheptulose 7-phosphate + D-Glyceraldehyde 3-phosphate => D-Ribose 5-phosphate + D-Xylulose 5-phosphate. Reaction R01641.
12. D-Ribose 5-phosphate <=> D-Ribulose 5-phosphate (R01056, EC 5.3.1.6). Catalysed by ribose 5-phosphate isomerase A: F652_4135.
13. From the product of step 11: D-Xylulose 5-phosphate => D-Ribulose 5-phosphate. D-Ribulose 5-phosphate <=> D-Xylulose 5-phosphate (R01529, EC 5.1.3.1). Catalysed by ribulose-phosphate 3-epimerase: F652_3086.
14. D-Ribulose 5-phosphate => D-Ribulose 1,5-bisphosphate. Reaction R01523.

Further reactions
- Oxaloacetate => Phosphoenolpyruvate. ATP + Oxaloacetate <=> ADP + Phosphoenolpyruvate + CO2 (R00341, EC 4.1.1.49). Catalysed by phosphoenolpyruvate carboxykinase (ATP): F652_3104.
- (S)-Malate <=> Pyruvate + CO2. (S)-Malate + NADP+ <=> Pyruvate + CO2 + NADPH + H+ (R00216, EC 1.1.1.40). Catalysed by malate dehydrogenase (oxaloacetate-decarboxylating)(NADP+): F652_2040.

Modules complete in this genome
- CAM (Crassulacean acid metabolism), dark (M00168)
